One subsystem of halo_metacycmodel_60 (Halo-GEM), a genome-scale metabolic model of an organism that the file does not name: 5 reactions and 6 genes.

- ATP + FMN + H+ → FAD + diphosphate in the system. FAD synthetase;FMN adenylyltransferase (EC 2.7.7.2), encoded by g1339.
- D-ribulose 5-phosphate → 1-deoxy-L-glycero-tetrulose 4-phosphate + formate + H+ in the system. 3,4-dihydroxy-2-butanone-4-phosphate synthase;3,4-dihydroxy-2-butanone 4-phosphate synthase;3,4 dihydroxy-2-butanone-4-phosphate synthase (EC 4.1.99.12), encoded by g0632.
- 5-amino-6-(D-ribitylamino)uracil + 1-deoxy-L-glycero-tetrulose 4-phosphate → 6,7-dimethyl-8-(1-D-ribityl)lumazine + H+ + phosphate + 2 H2O in the system. 6,7-dimethyl-8-ribityllumazine synthase (EC 2.5.1.78), encoded by g0631 or g1443.
- 2 6,7-dimethyl-8-(1-D-ribityl)lumazine + H+ → 5-amino-6-(D-ribitylamino)uracil + riboflavin in the system. riboflavine synthetase;riboflavin synthase;riboflaving synthase (EC 2.5.1.9), encoded by g3666.
- 5-amino-6-(5-phospho-D-ribitylamino)uracil + H2O → 5-amino-6-(D-ribitylamino)uracil + phosphate in the system. 5-amino-6-(5-phospho-D-ribitylamino)uracil phosphatase (EC 3.1.3.104), encoded by g1803.

Genes: g1339, g0632, g1803, g3666, g0631, g1443

Subsystem: flavin biosynthesis II (archaea)